Porphyrin and chlorophyll metabolism in Gardnerella vaginalis 55152
Subsystem of 698955.3 (emmamglass/bacterialvaginosis_interactions), a genome-scale metabolic model of Gardnerella vaginalis 55152. It holds 11 reactions and 12 genes.
The model file names no subsystems; reactions are grouped by the subsystem or pathway that their identifiers have in BiGG, VMH, KEGG or MetaCyc, so a group may be only a fragment of its pathway.
Gene identifiers with a prefix, such as fpr:FP2_02770, appear to be sequence matches in KEGG and can belong to other species.

1. S-Adenosyl-L-Methionine:Cobalt-Precorrin-5B (C1)-Methyltransferase, EC 2.1.1.195
   S-Adenosyl-L-methionine + Cobalt-precorrin 5B <-> S-Adenosyl-homocysteine + Cobalt-precorrin 6 + H+  (cytosol)
   Genes: fpr:FP2_02770 or pth:PTH_0951 or fpra:CG447_11805

2. CobT, EC 2.4.2.21
   Nicotinate ribonucleotide + Dimethylbenzimidazole <-> Niacin + alpha-Ribazole 5'-phosphate + H+  (cytosol)
   Genes: bpl:BURPS1106A_1037

3. alpha-ribazole 5-phosphate phosphatase, EC 3.1.3.73
   H2O + alpha-Ribazole 5'-phosphate -> alpha-Ribazole + Phosphate  (cytosol)
   Genes: cjk:jk0669

4. (S)-4-Amino-5-oxopentanoate 4,5-aminomutase, EC 5.4.3.8
   L-Glutamate1-semialdehyde <-> 5-Aminolevulinate  (cytosol)
   Genes: ckp:ckrop_1905

5. Coproporphyrinogen-Iii:S-Adenosyl-L-Methionine Oxidoreductase(Decarboxylating), EC 1.3.98.3, 1.3.99.22
   CoproporphyrinogenIII + 2 S-Adenosyl-L-methionine <-> 2 L-Methionine + ProtoporphyrinogenIX + 2 5'-Deoxyadenosine + 2 CO2  (cytosol)
   Genes: dfo:Dform_00671

6. Protoporphyrinogen Oxidase, EC 1.3.3.4
   3 O2 + ProtoporphyrinogenIX <-> 3 H2O2 + Protoporphyrin  (cytosol)

7. Magnesium-protoporphyrin IX chelatase, EC 6.6.1.1
   Mg + Protoporphyrin + H2O + ATP <-> Mg-protoporphyrin IX + ADP + Phosphate + 3 H+  (cytosol)
   Genes: ssan:NX02_18490 or mka:MK0192

8. Anaerobic Cobalt Chelatase, EC 4.99.1.3
   Co2+ + Sirohydrochlorin <-> Cobalt-precorrin 2 + 2 H+  (cytosol)
   Genes: kal:KALB_1452

9. 3-vinylbacteriochlorophyllide-a:ferredoxin oxidoreductase
   Chlorophyllide + 2 H+ + Reducedferredoxin <-> 2-deacetyl-2-vinyl bacteriochlorophyllide a + Oxidizedferredoxin  (cytosol)
   Genes: paa:Paes_1535

10. 3-hydroxyethylbacteriochlorophyllide-a:ferredoxin oxidoreductase
   2-devinyl-2-hydroxyethylchlorophyllide a + 2 H+ + Reducedferredoxin <-> 3-Hydroxyethylbacteriochlorophyllide a + Oxidizedferredoxin  (cytosol)
   Genes: paa:Paes_1535

11. adenosylcobyric acid synthase (glutamine-hydrolysing), EC 6.3.5.10
   Adenosyl cobyrinate diamide + 4 H2O + 4 ATP + 4 L-Glutamine <-> Adenosylcobyric acid + 4 ADP + 4 Phosphate + 4 L-Glutamate + 4 H+  (cytosol)
   Genes: anx:ACH33_02945

Genes: fpr:FP2_02770, pth:PTH_0951, fpra:CG447_11805, bpl:BURPS1106A_1037, ssan:NX02_18490, mka:MK0192, ckp:ckrop_1905, dfo:Dform_00671, kal:KALB_1452, paa:Paes_1535, cjk:jk0669, anx:ACH33_02945